Pentose phosphate pathway in Staphylococcus aureus 08BA02176
Subsystem of Path2Models BMID000000142372, a genome-scale metabolic model of Staphylococcus aureus 08BA02176. It holds 22 reactions and 20 genes.
The model assigns no subsystems; reactions are grouped by the KEGG pathway of their KEGG reaction, so a group may be only a fragment of its pathway. Arrows are two-way because the pipeline did not curate directions.

1. D-fructose-1,6-bisphosphate D-glyceraldehyde-3-phosphate-lyase (glycerone-phosphate-forming) (MNXR2184_i), EC 4.1.2.13
   D-fructofuranose 1,6-bisphosphate(4-) ⇌ D-glyceraldehyde 3-phosphate + glycerone phosphate  (intracellular)
   Genes: C248_2139 or C248_2665

2. 2-deoxy-D-ribose-5-phosphate acetaldehyde-lyase (D-glyceraldehyde-3-phosphate-forming) (MNXR1794_i), EC 4.1.2.4
   D-glyceraldehyde 3-phosphate + acetaldehyde ⇌ 2-deoxy-D-ribofuranose 5-phosphate(2-)  (intracellular)
   Genes: C248_0127 or C248_2153

3. R02750 (MNXR34453_i), EC 2.7.1.15
   H(+) + 2-deoxy-D-ribofuranose 5-phosphate(2-) + ADP ⇌ ATP + Deoxyribose  (intracellular)
   Genes: C248_0258

4. 2-deoxy-D-ribose 1-phosphate 1,5-phosphomutase (MNXR4396_i), EC 5.4.2.7
   2-deoxy-alpha-D-ribose 1-phosphate(2-) ⇌ 2-deoxy-D-ribofuranose 5-phosphate(2-)  (intracellular)
   Genes: C248_0128

5. Sedoheptulose-7-phosphate:D-glyceraldehyde-3-phosphate glycolaldehyde transferase (MNXR56324_i), EC 2.2.1.1
   sedoheptulose 7-phosphate(2-) + D-glyceraldehyde 3-phosphate ⇌ D-xylulose 5-phosphate(2-) + D-ribose 5-phosphate  (intracellular)
   Genes: C248_1378

6. ATP:D-ribose-5-phosphate diphosphotransferase (MNXR55861_i), EC 2.7.6.1
   H(+) + AMP + 5-phosphoribosyl diphosphate ⇌ ATP + D-ribose 5-phosphate  (intracellular)
   Genes: C248_0555

7. D-Ribose 1,5-phosphomutase (MNXR55844_i), EC 5.4.2.2, 5.4.2.7
   alpha-D-ribose 1-phosphate(2-) ⇌ D-ribose 5-phosphate  (intracellular)
   Genes: C248_0128 or C248_2548

8. ATP:D-ribose 5-phosphotransferase (MNXR57089_i), EC 2.7.1.15
   H(+) + ADP + D-ribose 5-phosphate ⇌ ATP + beta-D-ribose  (intracellular)
   Genes: C248_0258

9. D-ribose-5-phosphate aldose-ketose-isomerase (MNXR55894_i), EC 5.3.1.20, 5.3.1.6
   D-ribulose 5-phosphate(2-) ⇌ D-ribose 5-phosphate  (intracellular)
   Genes: C248_2378

10. D-Ribulose-5-phosphate 3-epimerase (MNXR4653_i), EC 5.1.3.1
   D-xylulose 5-phosphate(2-) ⇌ D-ribulose 5-phosphate(2-)  (intracellular)
   Genes: C248_1252

11. 6-phospho-D-gluconate:NADP+ 2-oxidoreductase (decarboxylating) (MNXR2793_i), EC 1.1.1.-, 1.1.1.44
   CO(2) + D-ribulose 5-phosphate(2-) + NADPH ⇌ 6-phosphonatooxy-D-gluconate + NADP(+)  (intracellular)
   Genes: C248_1552

12. ATP:D-Gluconate 6-phosphotransferase (MNXR2794_i), EC 2.7.1.12
   H(+) + 6-phosphonatooxy-D-gluconate + ADP ⇌ ATP + D-gluconate  (intracellular)
   Genes: C248_2558

13. D-glucose-6-phosphate:NADP+ 1-oxidoreductase (MNXR2456_i), EC 1.1.1.49
   H(+) + 6-O-phosphono-D-glucono-1,5-lactone + NADPH ⇌ NADP(+) + beta-D-glucose 6-phosphate(2-)  (intracellular)
   Genes: C248_1546

14. alpha-D-Glucose 6-phosphate ketol-isomerase (MNXR6501_i), EC 5.1.3.15, 5.3.1.9
   alpha-D-glucose 6-phosphate(2-) ⇌ beta-D-glucose 6-phosphate(2-)  (intracellular)
   Genes: C248_0963

15. D-arabino-hex-3-ulose-6-phosphate formaldehyde-lyase (D-ribulose-5-phosphate-forming) (MNXR5933_i), EC 4.1.2.-, 4.1.2.43
   D-ribulose 5-phosphate(2-) + formaldehyde ⇌ D-arabino-hex-3-ulose 6-phosphate(2-)  (intracellular)
   Genes: C248_0645

16. D-arabino-hex-3-ulose-6-phosphate isomerase (MNXR36673_i), EC 5.3.1.27
   beta-D-fructofuranose 6-phosphate(2-) ⇌ D-arabino-hex-3-ulose 6-phosphate(2-)  (intracellular)
   Genes: C248_0646

17. D-Fructose 6-phosphate:D-glyceraldehyde-3-phosphate glycolaldehyde transferase (MNXR35646_i), EC 2.2.1.1
   D-xylulose 5-phosphate(2-) + D-erythrose 4-phosphate(2-) ⇌ D-glyceraldehyde 3-phosphate + beta-D-fructofuranose 6-phosphate(2-)  (intracellular)
   Genes: C248_1378

18. sedoheptulose-7-phosphate:D-glyceraldehyde-3-phosphate glyceronetransferase (MNXR35645_i), EC 2.2.1.2
   D-erythrose 4-phosphate(2-) + beta-D-fructofuranose 6-phosphate(2-) ⇌ sedoheptulose 7-phosphate(2-) + D-glyceraldehyde 3-phosphate  (intracellular)
   Genes: C248_1828

19. ATP:D-fructose-6-phosphate 1-phosphotransferase (MNXR39694_i), EC 2.7.1.11
   H(+) + D-fructofuranose 1,6-bisphosphate(4-) + ADP ⇌ ATP + beta-D-fructofuranose 6-phosphate(2-)  (intracellular)
   Genes: C248_1740 or C248_2573

20. D-Fructose-1,6-bisphosphate 1-phosphohydrolase (MNXR39683_i), EC 3.1.3.11
   H2O + D-fructofuranose 1,6-bisphosphate(4-) ⇌ beta-D-fructofuranose 6-phosphate(2-) + phosphate  (intracellular)
   Genes: C248_2573 or C248_1740

21. alpha-D-Glucose 6-phosphate ketol-isomerase (MNXR35757_i), EC 5.3.1.9
   beta-D-fructofuranose 6-phosphate(2-) ⇌ alpha-D-glucose 6-phosphate(2-)  (intracellular)
   Genes: C248_0963

22. ADP:D-fructose-6-phosphate 1-phosphotransferase (MNXR39702_i), EC 2.7.1.146
   H(+) + AMP + D-fructofuranose 1,6-bisphosphate(4-) ⇌ ADP + beta-D-fructofuranose 6-phosphate(2-)  (intracellular)
   Genes: C248_1740 or C248_2573

Genes: C248_2139, C248_2665, C248_1740, C248_2573, C248_0963, C248_0258, C248_0128, C248_0127, C248_2153, C248_0555, C248_2548, C248_1378, C248_2378, C248_1252, C248_1552, C248_1546, C248_2558, C248_1828, C248_0645, C248_0646